model_modified (SysBioChalmers/EnzymeConstrained_humanModels): Keratan sulfate degradation
Organism: Homo sapiens
76 reactions and 13 genes.

reaction | equation | compartment | EC | gene rule | PMID
HMR_7373 | H2O + keratan sulfate I → 6-deoxy-L-galactose + keratan sulfate I, degradation product 1 | extracellular | 3.2.1.51 | FUCA2 or FUCA1 | -
HMR_7375 | H2O + keratan sulfate I → 6-deoxy-L-galactose + keratan sulfate I, degradation product 1 | lysosome | 3.2.1.51 | FUCA2 or FUCA1 | -
HMR_7376 | H2O + keratan sulfate I, degradation product 1 → [protein]-L-asparagine + keratan sulfate I, degradation product 2 | lysosome | 3.5.1.26 | AGA | -
HMR_7377 | H2O + keratan sulfate I, degradation product 2 → keratan sulfate I, degradation product 3 + N-acetylglucosamine | lysosome | 3.2.1.96 | ENGASE | -
HMR_7378 | H2O + keratan sulfate I, degradation product 3 → keratan sulfate I, degradation product 4 + N-acetylneuraminate | lysosome | 3.1.6.4, 3.2.1.18, 3.2.1.23, 3.4.16.5 | CTSA and GALNS and GLB1 and NEU1 | -
HMR_7379 | H2O + keratan sulfate I, degradation product 4 → H+ + keratan sulfate I, degradation product 5 + sulfate | lysosome | 3.1.6.4, 3.2.1.18, 3.2.1.23, 3.4.16.5 | CTSA and GALNS and GLB1 and NEU1 | -
HMR_7380 | 2 H2O + keratan sulfate I, degradation product 5 → 2 galactose + keratan sulfate I, degradation product 6 | lysosome | 3.1.6.4, 3.2.1.18, 3.2.1.23, 3.4.16.5 | CTSA and GALNS and GLB1 and NEU1 | -
HMR_7381 | H2O + keratan sulfate I, degradation product 6 → H+ + keratan sulfate I, degradation product 7 + sulfate | lysosome | 3.1.6.14 | GNS | -
HMR_7383 | 2 H2O + keratan sulfate I, degradation product 7 → keratan sulfate I, degradation product 8 + 2 N-acetylglucosamine | lysosome | 3.2.1.52 | HEXB or HEXD or HEXA | -
HMR_7384 | H2O + keratan sulfate I, degradation product 8 → galactose + keratan sulfate I, degradation product 9 | lysosome | 3.1.6.4, 3.2.1.18, 3.2.1.23, 3.4.16.5 | CTSA and GALNS and GLB1 and NEU1 | -
HMR_7385 | H2O + keratan sulfate I, degradation product 9 → H+ + keratan sulfate I, degradation product 10 + sulfate | lysosome | 3.1.6.14 | GNS | -
HMR_7386 | H2O + keratan sulfate I, degradation product 10 → keratan sulfate I, degradation product 11 + N-acetylglucosamine | lysosome | 3.2.1.52 | HEXB or HEXD or HEXA | -
HMR_7388 | H2O + keratan sulfate I, degradation product 11 → galactose + keratan sulfate I, degradation product 12 | lysosome | 3.1.6.4, 3.2.1.18, 3.2.1.23, 3.4.16.5 | CTSA and GALNS and GLB1 and NEU1 | -
HMR_7389 | H2O + keratan sulfate I, degradation product 12 → H+ + keratan sulfate I, degradation product 13 + sulfate | lysosome | 3.1.6.14 | GNS | -
HMR_7390 | H2O + keratan sulfate I, degradation product 13 → keratan sulfate I, degradation product 14 + N-acetylglucosamine | lysosome | 3.2.1.52 | HEXB or HEXD or HEXA | -
HMR_7392 | H2O + keratan sulfate I, degradation product 14 → galactose + keratan sulfate I, degradation product 15 | lysosome | 3.1.6.4, 3.2.1.18, 3.2.1.23, 3.4.16.5 | CTSA and GALNS and GLB1 and NEU1 | -
HMR_7393 | H2O + keratan sulfate I, degradation product 15 → H+ + keratan sulfate I, degradation product 16 + sulfate | lysosome | 3.1.6.14 | GNS | -
HMR_7394 | H2O + keratan sulfate I, degradation product 16 → keratan sulfate I, degradation product 17 + N-acetylglucosamine | lysosome | 3.2.1.52 | HEXB or HEXD or HEXA | -
HMR_7396 | H2O + keratan sulfate I, degradation product 17 → galactose + keratan sulfate I, degradation product 18 | lysosome | 3.1.6.4, 3.2.1.18, 3.2.1.23, 3.4.16.5 | CTSA and GALNS and GLB1 and NEU1 | -
HMR_7397 | H2O + keratan sulfate I, degradation product 18 → H+ + keratan sulfate I, degradation product 19 + sulfate | lysosome | 3.1.6.14 | GNS | -
HMR_7399 | H2O + keratan sulfate I, degradation product 19 → keratan sulfate I, degradation product 20 + N-acetylglucosamine | lysosome | 3.2.1.52 | HEXB or HEXD or HEXA | -
HMR_7400 | H2O + keratan sulfate I, degradation product 20 → galactose + keratan sulfate I, degradation product 21 | lysosome | 3.1.6.4, 3.2.1.18, 3.2.1.23, 3.4.16.5 | CTSA and GALNS and GLB1 and NEU1 | -
HMR_7401 | H2O + keratan sulfate I, degradation product 21 → H+ + keratan sulfate I, degradation product 22 + sulfate | lysosome | 3.1.6.14 | GNS | -
HMR_7402 | H2O + keratan sulfate I, degradation product 22 → keratan sulfate I, degradation product 23 + N-acetylglucosamine | lysosome | 3.2.1.52 | HEXB or HEXD or HEXA | -
HMR_7404 | H2O + keratan sulfate I, degradation product 23 → galactose + keratan sulfate I, degradation product 24 | lysosome | 3.1.6.4, 3.2.1.18, 3.2.1.23, 3.4.16.5 | CTSA and GALNS and GLB1 and NEU1 | -
HMR_7405 | H2O + keratan sulfate I, degradation product 24 → H+ + keratan sulfate I, degradation product 25 + sulfate | lysosome | 3.1.6.14 | GNS | -
HMR_7406 | H2O + keratan sulfate I, degradation product 25 → keratan sulfate I, degradation product 26 + N-acetylglucosamine | lysosome | 3.2.1.52 | HEXB or HEXD or HEXA | -
HMR_7408 | H2O + keratan sulfate I, degradation product 26 → galactose + keratan sulfate I, degradation product 27 | lysosome | 3.1.6.4, 3.2.1.18, 3.2.1.23, 3.4.16.5 | CTSA and GALNS and GLB1 and NEU1 | -
HMR_7409 | H2O + keratan sulfate I, degradation product 27 → H+ + keratan sulfate I, degradation product 28 + sulfate | lysosome | 3.1.6.14 | GNS | -
HMR_7410 | H2O + keratan sulfate I, degradation product 28 → keratan sulfate I, degradation product 29 + N-acetylglucosamine | lysosome | 3.2.1.52 | HEXB or HEXD or HEXA | -
HMR_7412 | H2O + keratan sulfate I, degradation product 29 → galactose + keratan sulfate I, degradation product 30 | lysosome | 3.1.6.4, 3.2.1.18, 3.2.1.23, 3.4.16.5 | CTSA and GALNS and GLB1 and NEU1 | -
HMR_7413 | H2O + keratan sulfate I, degradation product 30 → H+ + keratan sulfate I, degradation product 31 + sulfate | lysosome | 3.1.6.14 | GNS | -
HMR_7414 | H2O + keratan sulfate I, degradation product 31 → keratan sulfate I, degradation product 32 + N-acetylglucosamine | lysosome | 3.2.1.52 | HEXB or HEXD or HEXA | -
HMR_7416 | H2O + keratan sulfate I, degradation product 32 → galactose + keratan sulfate I, degradation product 33 | lysosome | 3.1.6.4, 3.2.1.18, 3.2.1.23, 3.4.16.5 | CTSA and GALNS and GLB1 and NEU1 | -
HMR_7417 | H2O + keratan sulfate I, degradation product 33 → H+ + keratan sulfate I, degradation product 34 + sulfate | lysosome | 3.1.6.14 | GNS | -
HMR_7419 | H2O + keratan sulfate I, degradation product 34 → keratan sulfate I, degradation product 35 + N-acetylglucosamine | lysosome | 3.2.1.52 | HEXB or HEXD or HEXA | -
HMR_7420 | H2O + keratan sulfate I, degradation product 35 → galactose + keratan sulfate I, degradation product 36 | lysosome | 3.1.6.4, 3.2.1.18, 3.2.1.23, 3.4.16.5 | CTSA and GALNS and GLB1 and NEU1 | -
HMR_7421 | H2O + keratan sulfate I, degradation product 36 → H+ + keratan sulfate I, degradation product 37 + sulfate | lysosome | 3.1.6.14 | GNS | -
HMR_7422 | H2O + keratan sulfate I, degradation product 37 → keratan sulfate I, degradation product 38 + N-acetylglucosamine | lysosome | 3.2.1.52 | HEXB or HEXD or HEXA | -
HMR_7424 | H2O + keratan sulfate I, degradation product 38 → galactose + keratan sulfate I, degradation product 39 | lysosome | 3.1.6.4, 3.2.1.18, 3.2.1.23, 3.4.16.5 | CTSA and GALNS and GLB1 and NEU1 | -
HMR_7425 | H2O + keratan sulfate I, degradation product 39 → keratan sulfate I, degradation product 40 + N-acetylglucosamine | lysosome | 3.2.1.52 | HEXB or HEXD or HEXA | -
HMR_7426 | H2O + keratan sulfate I, degradation product 40 → galactose + keratan sulfate I, degradation product 41 | lysosome | 3.1.6.4, 3.2.1.18, 3.2.1.23, 3.4.16.5 | CTSA and GALNS and GLB1 and NEU1 | -
HMR_7427 | H2O + keratan sulfate I, degradation product 41 → (alpha-D-mannosyl)2-beta-D-mannosyl-N-acetylglucosamine + N-acetylglucosamine | lysosome | 3.2.1.52 | HEXB or HEXD or HEXA | -
HMR_7423 | 2 H2O + keratan sulfate I, degradation product 36 → H+ + keratan sulfate I, degradation product 38 + N-acetylglucosamine + sulfate | lysosome | 3.2.1.52 | HEXB or HEXD or HEXA | -
HMR_7418 | 2 H2O + keratan sulfate I, degradation product 33 → H+ + keratan sulfate I, degradation product 35 + N-acetylglucosamine + sulfate | lysosome | 3.2.1.52 | HEXB or HEXD or HEXA | -
HMR_7415 | 2 H2O + keratan sulfate I, degradation product 30 → H+ + keratan sulfate I, degradation product 32 + N-acetylglucosamine + sulfate | lysosome | 3.2.1.52 | HEXB or HEXD or HEXA | -
HMR_7411 | 2 H2O + keratan sulfate I, degradation product 27 → H+ + keratan sulfate I, degradation product 29 + N-acetylglucosamine + sulfate | lysosome | 3.2.1.52 | HEXB or HEXD or HEXA | -
HMR_7407 | 2 H2O + keratan sulfate I, degradation product 24 → H+ + keratan sulfate I, degradation product 26 + N-acetylglucosamine + sulfate | lysosome | 3.2.1.52 | HEXB or HEXD or HEXA | -
HMR_7403 | 2 H2O + keratan sulfate I, degradation product 21 → H+ + keratan sulfate I, degradation product 23 + N-acetylglucosamine + sulfate | lysosome | 3.2.1.52 | HEXB or HEXD or HEXA | -
HMR_7398 | 2 H2O + keratan sulfate I, degradation product 18 → H+ + keratan sulfate I, degradation product 20 + N-acetylglucosamine + sulfate | lysosome | 3.2.1.52 | HEXB or HEXD or HEXA | -
HMR_7395 | 2 H2O + keratan sulfate I, degradation product 15 → H+ + keratan sulfate I, degradation product 17 + N-acetylglucosamine + sulfate | lysosome | 3.2.1.52 | HEXB or HEXD or HEXA | -
HMR_7391 | 2 H2O + keratan sulfate I, degradation product 12 → H+ + keratan sulfate I, degradation product 14 + N-acetylglucosamine + sulfate | lysosome | 3.2.1.52 | HEXB or HEXD or HEXA | -
HMR_7387 | 2 H2O + keratan sulfate I, degradation product 9 → H+ + keratan sulfate I, degradation product 11 + N-acetylglucosamine + sulfate | lysosome | 3.2.1.52 | HEXB or HEXD or HEXA | -
HMR_7382 | 3 H2O + keratan sulfate I, degradation product 6 → H+ + keratan sulfate I, degradation product 8 + 2 N-acetylglucosamine + sulfate | lysosome | 3.2.1.52 | HEXB or HEXD or HEXA | -
HMR_7455 | H2O + keratan sulfate II (core 2-linked) → keratan sulfate II (core 2-linked), degradation product 1 + N-acetylneuraminate | lysosome | 3.1.6.4, 3.2.1.18, 3.2.1.23, 3.4.16.5 | CTSA and GALNS and GLB1 and NEU1 | -
HMR_7456 | H2O + keratan sulfate II (core 2-linked), degradation product 1 → H+ + keratan sulfate II (core 2-linked), degradation product 2 + sulfate | lysosome | 3.1.6.4, 3.2.1.18, 3.2.1.23, 3.4.16.5 | CTSA and GALNS and GLB1 and NEU1 | -
HMR_7457 | 2 H2O + keratan sulfate II (core 2-linked), degradation product 2 → 2 galactose + keratan sulfate II (core 2-linked), degradation product 3 | lysosome | 3.1.6.4, 3.2.1.18, 3.2.1.23, 3.4.16.5 | CTSA and GALNS and GLB1 and NEU1 | -
HMR_7458 | H2O + keratan sulfate II (core 2-linked), degradation product 3 → H+ + keratan sulfate II (core 2-linked), degradation product 4 + sulfate | lysosome | 3.1.6.14 | GNS | -
HMR_7460 | H2O + keratan sulfate II (core 2-linked), degradation product 4 → keratan sulfate II (core 2-linked), degradation product 5 + N-acetylglucosamine | lysosome | 3.2.1.52 | HEXB or HEXD or HEXA | -
HMR_7461 | H2O + keratan sulfate II (core 2-linked), degradation product 5 → galactose + keratan sulfate II (core 2-linked), degradation product 6 | lysosome | 3.1.6.4, 3.2.1.18, 3.2.1.23, 3.4.16.5 | CTSA and GALNS and GLB1 and NEU1 | -
HMR_7462 | 2 H2O + keratan sulfate II (core 2-linked), degradation product 6 → H+ + keratan sulfate II (core 2-linked), degradation product 8 + N-acetylglucosamine + sulfate | lysosome | 3.2.1.52 | HEXB or HEXD or HEXA | -
HMR_7465 | H2O + keratan sulfate II (core 2-linked), degradation product 8 → galactose + keratan sulfate II (core 2-linked), degradation product 9 | lysosome | 3.1.6.4, 3.2.1.18, 3.2.1.23, 3.4.16.5 | CTSA and GALNS and GLB1 and NEU1 | -
HMR_7466 | H2O + keratan sulfate II (core 2-linked), degradation product 9 → F1alpha + N-acetylglucosamine | lysosome | 3.2.1.52 | HEXB or HEXD or HEXA | -
HMR_7467 | F1alpha + H2O → core 6 + galactose | lysosome | 3.1.6.4, 3.2.1.18, 3.2.1.23, 3.4.16.5 | CTSA and GALNS and GLB1 and NEU1 | -
HMR_7468 | core 6 + H2O → N-acetylglucosamine + Tn-antigen | lysosome | - | - | -
Alpha-N-Acetylgalactosaminidase | H+ + Tn-antigen + UDP → [protein]-L-serine + UDP-N-acetyl-D-galactosamine | lysosome | 3.2.1.49 | NAGA | -
N-Acetylgalactosaminidase, Alpha- | H+ + Tn-antigen + UDP → UDP-N-acetyl-D-galactosamine + Protein-Linked Serine Or Threonine Residue (O-Glycosylation Site) | lysosome | 3.2.1.49 | NAGA | 2174888, 2551294
HMR_7463 | H2O + keratan sulfate II (core 2-linked), degradation product 6 → H+ + keratan sulfate II (core 2-linked), degradation product 7 + sulfate | lysosome | 3.1.6.14 | GNS | -
HMR_7464 | H2O + keratan sulfate II (core 2-linked), degradation product 7 → keratan sulfate II (core 2-linked), degradation product 8 + N-acetylglucosamine | lysosome | 3.2.1.52 | HEXB or HEXD or HEXA | -
HMR_7459 | 2 H2O + keratan sulfate II (core 2-linked), degradation product 3 → H+ + keratan sulfate II (core 2-linked), degradation product 5 + N-acetylglucosamine + sulfate | lysosome | 3.2.1.52 | HEXB or HEXD or HEXA | -
HMR_7484 | H2O + keratan sulfate II (core 4-linked) → keratan sulfate II (core 4-linked), degradation product 1 + N-acetylneuraminate | lysosome | 3.1.6.4, 3.2.1.18, 3.2.1.23, 3.4.16.5 | CTSA and GALNS and GLB1 and NEU1 | -
HMR_7485 | H2O + keratan sulfate II (core 4-linked), degradation product 1 → H+ + keratan sulfate II (core 4-linked), degradation product 2 + sulfate | lysosome | 3.1.6.4, 3.2.1.18, 3.2.1.23, 3.4.16.5 | CTSA and GALNS and GLB1 and NEU1 | -
HMR_7486 | 2 H2O + keratan sulfate II (core 4-linked), degradation product 2 → 2 galactose + keratan sulfate II (core 4-linked), degradation product 3 | lysosome | 3.1.6.4, 3.2.1.18, 3.2.1.23, 3.4.16.5 | CTSA and GALNS and GLB1 and NEU1 | -
HMR_7487 | H2O + keratan sulfate II (core 4-linked), degradation product 3 → H+ + keratan sulfate II (core 4-linked), degradation product 4 + sulfate | lysosome | 3.1.6.14 | GNS | -
HMR_7489 | 2 H2O + keratan sulfate II (core 4-linked), degradation product 4 → keratan sulfate II (core 2-linked), degradation product 5 + 2 N-acetylglucosamine | lysosome | 3.2.1.52 | HEXB or HEXD or HEXA | -
HMR_7488 | 3 H2O + keratan sulfate II (core 4-linked), degradation product 3 → H+ + keratan sulfate II (core 2-linked), degradation product 5 + 2 N-acetylglucosamine + sulfate | lysosome | 3.2.1.52 | HEXB or HEXD or HEXA | -

Genes: FUCA2, FUCA1, AGA, ENGASE, CTSA, GALNS, GLB1, NEU1, GNS, HEXB, HEXD, HEXA, NAGA